jasmonic acid biosynthesis in an organism or community that the file does not name
Subsystem of Mada85 (Talon-Jost/SynCom), a genome-scale metabolic model of an organism or community that the file does not name. It holds 25 reactions and 5 genes.

1. Succinyl-CoA:acetyl-CoA C-acyltransferase, EC 2.3.1.9, 2.3.1.16
   CoA + 3-Oxoadipyl-CoA => Acetyl-CoA + Succinyl-CoA  (cytosol)
   Genes: gnl_DSMZ_unitig_0_quiver_consensus_1499749_1501008 or gnl_DSMZ_unitig_0_quiver_consensus_2292460_2293506
   KEGG R00829; MetaNetX MNXR94967

2. acetyl-CoA:propanoyl-CoA 2-C-acetyltransferase, EC 2.3.1.9, 2.3.1.16
   Acetyl-CoA + Propionyl-CoA <=> CoA + 2-Methylacetoacetyl-CoA  (cytosol)
   Genes: gnl_DSMZ_unitig_0_quiver_consensus_1499749_1501008 or gnl_DSMZ_unitig_0_quiver_consensus_2292460_2293506
   KEGG R00927; MetaNetX MNXR95195

3. butanoyl-CoA:acetyl-CoA C-butanoyltransferase, EC 2.3.1.9, 2.3.1.16
   Acetyl-CoA + Butyryl-CoA <=> CoA + 3-Oxohexanoyl-CoA  (cytosol)
   Genes: gnl_DSMZ_unitig_0_quiver_consensus_1499749_1501008 or gnl_DSMZ_unitig_0_quiver_consensus_2292460_2293506
   KEGG R01177; MetaNetX MNXR95196

4. Octanoyl-CoA:acetyl-CoA C-acyltransferase, EC 2.3.1.9, 2.3.1.16
   Acetyl-CoA + Octanoyl-CoA <=> CoA + 3-Oxodecanoyl-CoA  (cytosol)
   Genes: gnl_DSMZ_unitig_0_quiver_consensus_1499749_1501008 or gnl_DSMZ_unitig_0_quiver_consensus_2292460_2293506
   KEGG R03778; MetaNetX MNXR95198

5. myristoyl-CoA:acetylCoA C-myristoyltransferase, EC 2.3.1.9, 2.3.1.16
   Acetyl-CoA + Myristoyl-CoA <=> CoA + 3-Oxopalmitoyl-CoA  (cytosol)
   Genes: gnl_DSMZ_unitig_0_quiver_consensus_1499749_1501008 or gnl_DSMZ_unitig_0_quiver_consensus_2292460_2293506
   KEGG R03991; MetaNetX MNXR95203

6. Decanoyl-CoA:acetyl-CoA C-acyltransferase, EC 2.3.1.9, 2.3.1.16
   Acetyl-CoA + Decanoyl-CoA <=> CoA + 3-Oxododecanoyl-CoA  (cytosol)
   Genes: gnl_DSMZ_unitig_0_quiver_consensus_1499749_1501008 or gnl_DSMZ_unitig_0_quiver_consensus_2292460_2293506
   KEGG R04742; MetaNetX MNXR95200

7. Hexanoyl-CoA:acetyl-CoA C-acyltransferase, EC 2.3.1.9, 2.3.1.16
   Acetyl-CoA + Hexanoyl-CoA <=> CoA + 3-Oxooctanoyl-CoA  (cytosol)
   Genes: gnl_DSMZ_unitig_0_quiver_consensus_1499749_1501008 or gnl_DSMZ_unitig_0_quiver_consensus_2292460_2293506
   KEGG R04747; MetaNetX MNXR109092

8. rxn03796, EC 2.3.1.9, 2.3.1.16
   CoA + Benzoyl acetyl-CoA <=> H+ + Acetyl-CoA + Benzoyl-CoA  (cytosol)
   Genes: gnl_DSMZ_unitig_0_quiver_consensus_1499749_1501008 or gnl_DSMZ_unitig_0_quiver_consensus_2292460_2293506
   KEGG R05506; MetaNetX MNXR109642

9. Acyl-CoA:acetyl-CoA C-acyltransferase, EC 2.3.1.9, 2.3.1.16
   Acetyl-CoA + Acyl-CoA <=> CoA + 3-Oxoacyl-CoA  (cytosol)
   Genes: gnl_DSMZ_unitig_0_quiver_consensus_1499749_1501008 or gnl_DSMZ_unitig_0_quiver_consensus_2292460_2293506
   KEGG R00391; MetaNetX MNXR100928

10. Lauroyl-CoA:acetyl-CoA C-acyltransferase, EC 2.3.1.9, 2.3.1.16
   Acetyl-CoA + Lauroyl-CoA <=> CoA + 3-Oxotetradecanoyl-CoA  (cytosol)
   Genes: gnl_DSMZ_unitig_0_quiver_consensus_1499749_1501008 or gnl_DSMZ_unitig_0_quiver_consensus_2292460_2293506
   KEGG R03858; MetaNetX MNXR95201

11. rxn07681, EC 2.3.1.9, 2.3.1.16
   Acetyl-CoA + OPC6-CoA <=> CoA + 3-Oxo-OPC8-CoA  (cytosol)
   Genes: gnl_DSMZ_unitig_0_quiver_consensus_1499749_1501008 or gnl_DSMZ_unitig_0_quiver_consensus_2292460_2293506
   KEGG R07891; MetaNetX MNXR111474

12. rxn07685, EC 2.3.1.9, 2.3.1.16
   Acetyl-CoA + OPC4-CoA <=> CoA + 3-Oxo-OPC6-CoA  (cytosol)
   Genes: gnl_DSMZ_unitig_0_quiver_consensus_1499749_1501008 or gnl_DSMZ_unitig_0_quiver_consensus_2292460_2293506
   KEGG R07895; MetaNetX MNXR111478

13. rxn07689, EC 2.3.1.9, 2.3.1.16
   Acetyl-CoA + (+)-7-Isojasmonic acid CoA <=> CoA + 3-Oxo-OPC4-CoA  (cytosol)
   Genes: gnl_DSMZ_unitig_0_quiver_consensus_1499749_1501008 or gnl_DSMZ_unitig_0_quiver_consensus_2292460_2293506
   KEGG R07899; MetaNetX MNXR111482

14. rxn07727, EC 2.3.1.9, 2.3.1.16
   Acetyl-CoA + (4Z,7Z,10Z,13Z,16Z,19Z)-Docosahexaenoyl-CoA <=> CoA + (6Z,9Z,12Z,15Z,18Z,21Z)-3-Oxotetracosahexa-6,9,12,15,18,21-enoyl-CoA  (cytosol)
   Genes: gnl_DSMZ_unitig_0_quiver_consensus_1499749_1501008 or gnl_DSMZ_unitig_0_quiver_consensus_2292460_2293506
   KEGG R07937; MetaNetX MNXR111520

15. rxn07743, EC 2.3.1.9, 2.3.1.16
   Acetyl-CoA + (4Z,7Z,10Z,13Z,16Z)-Docosapentaenoyl-CoA <=> CoA + (6Z,9Z,12Z,15Z,18Z)-3-Oxotetracosapenta-6,9,12,15,18-enoyl-CoA  (cytosol)
   Genes: gnl_DSMZ_unitig_0_quiver_consensus_1499749_1501008 or gnl_DSMZ_unitig_0_quiver_consensus_2292460_2293506
   KEGG R07953; MetaNetX MNXR111536

16. 7-methyl-3-oxo-6-octenoyl-CoA:acetyl-CoA C-acyltransferase, EC 2.3.1.9, 2.3.1.16
   CoA + 7-Methyl-3-oxo-6-octenoyl-CoA <=> Acetyl-CoA + 5-Methylhex-4-enoyl-CoA  (cytosol)
   Genes: gnl_DSMZ_unitig_0_quiver_consensus_1499749_1501008 or gnl_DSMZ_unitig_0_quiver_consensus_2292460_2293506
   KEGG R08091; MetaNetX MNXR111670

17. 3-methylcrotonyl-CoA:acetyl-CoA C-acyltransferase, EC 2.3.1.9, 2.3.1.16
   CoA + 5-Methyl-3-oxo-4-hexenoyl-CoA <=> H+ + Acetyl-CoA + Dimethylacryloyl-CoA  (cytosol)
   Genes: gnl_DSMZ_unitig_0_quiver_consensus_1499749_1501008 or gnl_DSMZ_unitig_0_quiver_consensus_2292460_2293506
   KEGG R08095; MetaNetX MNXR111674

18. acetyl-CoA C-acyltransferase, putative / 3-ketoacyl-CoA thiolase, putative, EC 2.3.1.9, 2.3.1.16
   CoA + 3alpha,7alpha-Dihydroxy-5beta-24-oxocholestanoyl-CoA => Propionyl-CoA + Chenodeoxyglycocholoyl-CoA  (cytosol)
   Genes: gnl_DSMZ_unitig_0_quiver_consensus_1499749_1501008 or gnl_DSMZ_unitig_0_quiver_consensus_2292460_2293506

19. Acyl-CoA hydrolase, EC 3.1.2.20
   H2O + Acyl-CoA => 2 H+ + CoA + Carboxylic acid  (cytosol)
   Genes: gnl_DSMZ_unitig_0_quiver_consensus_2187300_2188085
   KEGG R00383; MetaNetX MNXR106503

20. 3-ketoacyl-CoA thiolase, EC 2.3.1.9, 2.3.1.16
   CoA + 3-Oxostearoyl-CoA => H+ + Acetyl-CoA + Palmitoyl-CoA  (cytosol)
   Genes: gnl_DSMZ_unitig_0_quiver_consensus_1499749_1501008 or gnl_DSMZ_unitig_0_quiver_consensus_2292460_2293506

21. acyl-CoA oxidase (hexadecanoyl-CoA), peroxisomal, EC 1.3.3.6
   O2 + Palmitoyl-CoA => H2O2 + (2E)-Hexadecenoyl-CoA  (cytosol)
   Genes: gnl_DSMZ_unitig_0_quiver_consensus_1495936_1494068 or gnl_DSMZ_unitig_0_quiver_consensus_2676364_2675207

22. acyl-CoA oxidase (octadecanoyl-CoA), peroxisomal, EC 1.3.3.6
   H+ + O2 + strcoa => H2O2 + (2E)-Octadecenoyl-CoA  (cytosol)
   Genes: gnl_DSMZ_unitig_0_quiver_consensus_1495936_1494068 or gnl_DSMZ_unitig_0_quiver_consensus_2676364_2675207

23. acyl-CoA oxidase, EC 1.3.3.6
   O2 + Myristoyl-CoA => H2O2 + (2E)-Tetradecenoyl-CoA  (cytosol)
   Genes: gnl_DSMZ_unitig_0_quiver_consensus_1495936_1494068 or gnl_DSMZ_unitig_0_quiver_consensus_2676364_2675207

24. acyl-CoA oxidase (dodecanoyl-CoA), peroxisomal, EC 1.3.3.6
   O2 + Lauroyl-CoA => H2O2 + (2E)-Dodecenoyl-CoA  (cytosol)
   Genes: gnl_DSMZ_unitig_0_quiver_consensus_1495936_1494068 or gnl_DSMZ_unitig_0_quiver_consensus_2676364_2675207

25. acyl-CoA oxidase (decanoyl-CoA), peroxisomal, EC 1.3.3.6
   O2 + Decanoyl-CoA => H2O2 + (2E)-Decenoyl-CoA  (cytosol)
   Genes: gnl_DSMZ_unitig_0_quiver_consensus_1495936_1494068 or gnl_DSMZ_unitig_0_quiver_consensus_2676364_2675207